Purine and Pyrimidine Biosynthesis in an organism or community that the file does not name
Subsystem of SRR9206286.asm1 (Gibbons-Lab/2021_microbiome_course_data), a genome-scale metabolic model of an organism or community that the file does not name. It holds 28 reactions and 30 genes.
The model file names no subsystems; reactions are grouped by the subsystem or pathway that their identifiers have in BiGG, VMH, KEGG or MetaCyc, so a group may be only a fragment of its pathway.

- L-Aspartate + GTP + IMP => N6-(1,2-Dicarboxyethyl)-AMP + GDP + 2 H+ + Phosphate in the cytosol. Adenylosuccinate synthase (EC 6.3.4.4), encoded by k141_190_184. Rhea 15753, 15754; KEGG R01135; MetaNetX MNXR95495.
- N6-(1,2-Dicarboxyethyl)-AMP <=> AMP + Fumarate in the cytosol. Adenylsuccinate lyase (EC 4.3.2.2), encoded by k141_92_13. Rhea 16853, 16854; KEGG R01083; MetaNetX MNXR95493.
- (S)-2-[5-Amino-1-(5-phospho-D-ribosyl)imidazole-4-carboxamido]succinate <=> 5-Amino-1-(5-Phospho-D-ribosyl)imidazole-4-carboxamide + Fumarate in the cytosol. Adenylosuccinate lyase (EC 4.3.2.2), encoded by k141_92_13. Rhea 23920, 23921; KEGG R04559; MetaNetX MNXR108966.
- 10-Formyltetrahydrofolate + 5-Amino-1-(5-Phospho-D-ribosyl)imidazole-4-carboxamide <=> 5-Formamido-1-(5-phospho-D-ribosyl)imidazole-4-carboxamide + 5,6,7,8-Tetrahydrofolate in the cytosol. Phosphoribosylaminoimidazolecarboxamide formyltransferase (EC 2.1.2.3), encoded by k141_186_16 or k141_21_32. Rhea 22192, 22193; KEGG R04560; MetaNetX MNXR95639.
- H2O + IMP <=> 5-Formamido-1-(5-phospho-D-ribosyl)imidazole-4-carboxamide in the cytosol. IMP cyclohydrolase (EC 2.1.2.3, 3.5.4.10), encoded by k141_186_16 or k141_21_32. Rhea 18445, 18446; KEGG R01127; MetaNetX MNXR100783.
- 10-Formyltetrahydrofolate + N1-(5-Phospho-D-ribosyl)glycinamide <=> N2-Formyl-N1-(5-phospho-D-ribosyl)glycinamide + H+ + 5,6,7,8-Tetrahydrofolate in the cytosol. Phosphoribosylglycinamide formyltransferase (EC 2.1.2.2), encoded by k141_104_63 or k141_195_58 or k141_72_130 or k141_74_5. Rhea 15053, 15054; KEGG R04325; MetaNetX MNXR99623.
- ATP + N2-Formyl-N1-(5-phospho-D-ribosyl)glycinamide + L-Glutamine + H2O => ADP + 2-(Formamido)-N1-(5-phospho-D-ribosyl)acetamidine + L-Glutamate + 2 H+ + Phosphate in the cytosol. Phosphoribosylformylglycinamidine synthase (EC 6.3.5.3), encoded by k141_218_13. Rhea 17129, 17130; MetaNetX MNXR138721.
- ATP + 2-(Formamido)-N1-(5-phospho-D-ribosyl)acetamidine => ADP + 5-amino-1-(5-phospho-D-ribosyl)imidazole + H+ + Phosphate in the cytosol. Phosphoribosylaminoimidazole synthase (EC 6.3.3.1), encoded by k141_74_5. Rhea 23032, 23033; MetaNetX MNXR138720.
- 5-amino-1-(5-phospho-D-ribosyl)imidazole + ATP + Bicarbonate => 5-phosphoribosyl-5-carboxyaminoimidazole + ADP + H+ + Phosphate in the cytosol. Phosphoribosylaminoimidazole carboxylase (EC 6.3.4.18), encoded by k141_104_63 or k141_54_3. Rhea 19317, 19318; MetaNetX MNXR95644.
- 5-amino-1-(5-phospho-D-ribosyl)imidazole-4-carboxylate <=> 5-phosphoribosyl-5-carboxyaminoimidazole in the cytosol. Phosphoribosylaminoimidazole carboxylase (mutase rxn) (EC 5.4.99.18), encoded by k141_54_3. Rhea 13193, 13194; KEGG R07405; MetaNetX MNXR95645.
- (S)-Dihydroorotate + Fumarate => Orotate + Succinate in the cytosol. Fumarate dependent DHORD (EC 1.3.98.1), encoded by k141_89_124 or k141_89_28 or k141_94_27. Rhea 30059, 30060; KEGG R01867; MetaNetX MNXR97425.
- Orotidine 5'-phosphate + Diphosphate <=> Orotate + 5-Phospho-alpha-D-ribose 1-diphosphate in the cytosol. Orotate phosphoribosyltransferase (EC 2.4.2.10), encoded by k141_232_21. Rhea 10380, 10381; KEGG R01870; MetaNetX MNXR102231.
- L-Glutamine + H2O + 5-Phospho-alpha-D-ribose 1-diphosphate => L-Glutamate + Diphosphate + 5-Phospho-beta-D-ribosylamine in the cytosol. Glutamine phosphoribosyldiphosphate amidotransferase (EC 2.4.2.14), encoded by k141_129_19 or k141_248_4. Rhea 14905, 14906; KEGG R01072; MetaNetX MNXR100287.
- ATP + Glycine + 5-Phospho-beta-D-ribosylamine <=> ADP + N1-(5-Phospho-D-ribosyl)glycinamide + H+ + Phosphate in the cytosol. Phosphoribosylglycinamide synthase (EC 6.3.4.13), encoded by k141_74_5. KEGG R04144; MetaNetX MNXR103139.
- ATP + Formate + N1-(5-Phospho-D-ribosyl)glycinamide => ADP + N2-Formyl-N1-(5-phospho-D-ribosyl)glycinamide + H+ + Phosphate in the cytosol. GAR transformylase-T (EC 2.1.2.-), encoded by k141_104_63 or k141_195_58. Rhea 24829, 24830; KEGG R06974; MetaNetX MNXR100042.
- L-Aspartate + Carbamoyl phosphate => N-Carbamoyl-L-aspartate + H+ + Phosphate in the cytosol. Aspartate carbamoyltransferase (EC 2.1.3.2), encoded by k141_104_101 or k141_129_21. Rhea 20013, 20014; KEGG R01397; MetaNetX MNXR96080.
- (S)-Dihydroorotate + H2O <=> N-Carbamoyl-L-aspartate + H+ in the cytosol. Dihydroorotase (EC 3.5.2.3), encoded by k141_104_34 or k141_129_21 or k141_149_30. Rhea 24296, 24297; KEGG R01993; MetaNetX MNXR97428.
- ATP + L-Glutamine + H2O + UTP => ADP + CTP + L-Glutamate + 2 H+ + Phosphate in the cytosol. CTP synthase (glutamine) (EC 6.3.4.2), encoded by k141_129_63. Rhea 26426, 26427; KEGG R00573; MetaNetX MNXR96945.
- (S)-Dihydroorotate + Ubiquinone-8 => Orotate + Ubiquinol-8 in the cytosol. Dihydoorotic acid dehydrogenase (quinone8), encoded by k141_89_28 or (k141_89_124 and k141_89_125) or (k141_89_125 and k141_94_27). Rhea 28687, 28688; MetaNetX MNXR97418.
- (S)-Dihydroorotate + Menaquinone 8 => Menaquinol 8 + Orotate in the cytosol. Dihydroorotic acid (menaquinone-8), encoded by k141_89_28 or (k141_89_124 and k141_89_125). Rhea 29199, 29200; MetaNetX MNXR97421.
- (S)-Dihydroorotate + O2 => Hydrogen peroxide + Orotate in the cytosol. Dihydoorotic acid dehydrogenase  irreversible (EC 1.3.99.11), encoded by k141_89_124 or k141_89_28 or k141_94_27 or (k141_89_124 and k141_89_125). Rhea 15441, 15442; MetaNetX MNXR97426.
- H2O + IMP + NAD+ => H+ + NADH + Xanthosine 5'-phosphate in the cytosol. IMP dehydrogenase (EC 1.1.1.205), encoded by k141_85_14. Rhea 11708, 11709; KEGG R01130; MetaNetX MNXR100830.
- ATP + Ammonium + Xanthosine 5'-phosphate => AMP + GMP + 2 H+ + Diphosphate in the cytosol. GMP synthase (EC 6.3.5.2), encoded by k141_233_72 or k141_82_7. Rhea 18301, 18302; KEGG R01230; MetaNetX MNXR100383.
- DATP + GMP <=> DADP + GDP in the cytosol. Guanylate kinase  GMPdATP (EC 2.7.4.8), encoded by k141_152_125. MetaNetX MNXR100145.
- ATP + L-Glutamine + H2O + Xanthosine 5'-phosphate => AMP + L-Glutamate + GMP + 2 H+ + Diphosphate in the cytosol. GMP synthase (EC 6.3.5.2), encoded by k141_233_72 or k141_82_7. Rhea 11680, 11681; KEGG R01231; MetaNetX MNXR100384.
- H+ + Orotidine 5'-phosphate => CO2 + UMP in the cytosol. Orotidine-5'-phosphate decarboxylase (EC 4.1.1.23), no gene assigned. Rhea 11596, 11597; KEGG R00965; MetaNetX MNXR102190.
- 5-amino-1-(5-phospho-D-ribosyl)imidazole-4-carboxylate + L-Aspartate + ATP => (S)-2-[5-Amino-1-(5-phospho-D-ribosyl)imidazole-4-carboxamido]succinate + ADP + H+ + Phosphate in the cytosol. Phosphoribosylaminoimidazolesuccinocarboxamide synthase (EC 6.3.2.6), encoded by k141_233_121. Rhea 22628, 22629; KEGG R04591; MetaNetX MNXR108987.
- Alpha-D-Ribose 5-phosphate + Uracil <=> H2O + Pseudouridine 5 phosphate in the cytosol. YUMP synthetase, encoded by k141_74_46 or (k141_232_40 and k141_92_14). MetaNetX MNXR103310.

Genes: k141_92_13, k141_190_184, k141_186_16, k141_21_32, k141_104_63, k141_54_3, k141_104_101, k141_129_21, k141_129_63, k141_89_28, k141_89_124, k141_89_125, k141_94_27, k141_104_34, k141_149_30, k141_195_58, k141_72_130, k141_74_5, k141_152_125, k141_129_19, k141_248_4, k141_233_72, k141_82_7, k141_85_14, k141_232_21, k141_233_121, k141_218_13, k141_74_46, k141_232_40, k141_92_14